# Biosynthesis of various plant secondary metabolites - Aeromonas salmonicida O23A
KEGG pathway aeo00999
Organism: Aeromonas salmonicida O23A (Prokaryotes > Bacteria > other Gammaproteobacteria > Aeromonas)
Projected from a reference pathway through KEGG orthologs, so not all of it need apply to this organism.
Class: Metabolism > Biosynthesis of other secondary metabolites

Reactions
L-Methionine => S-Adenosyl-L-methionine. Orthophosphate + Diphosphate + S-Adenosyl-L-methionine <=> ATP + L-Methionine + H2O (R00177, EC 2.5.1.6). Catalysed by S-adenosylmethionine synthetase: O23A_p0357.
cis-beta-D-Glucosyl-2-hydroxycinnamate => cis-2-Hydroxycinnamate. cis-beta-D-Glucosyl-2-hydroxycinnamate + H2O <=> cis-2-Hydroxycinnamate + D-Glucose (R04998, EC 3.2.1.21). Catalysed by beta-glucosidase: O23A_p0911.
3-Dehydroshikimate => 3,5-Dehydroshikimate. 3-Dehydroshikimate + NADP+ <=> 3,5-Dehydroshikimate + NADPH + H+ (R12885, EC 1.1.1.25). Catalysed by shikimate dehydrogenase: O23A_p3443.
